Microbial metabolism in diverse environments - Klebsiella pneumoniae subsp. pneumoniae KPNIH32 (part 3 of 3)
KEGG pathway kpg01120
Organism: Klebsiella pneumoniae subsp. pneumoniae KPNIH32 (Prokaryotes > Bacteria > Enterobacteria > Klebsiella)
Genes are placed on KEGG's reference pathway by orthology. The organism may not use every step.

## Further reactions
  4-Carboxy-4-hydroxy-2-oxoadipate <=> Pyruvate + Oxaloacetate. 4-Carboxy-4-hydroxy-2-oxoadipate <=> Oxaloacetate + Pyruvate (R00350, EC 4.1.3.17). Catalysed by 4-hydroxy-4-methyl-2-oxoglutarate aldolase: KPNIH32_27165.
  O-Phospho-L-serine <=> L-Serine. O-Phospho-L-serine + H2O <=> L-Serine + Orthophosphate (R00582, EC 3.1.3.3). Catalysed by phosphoserine phosphatase: serB (KPNIH32_03745).
  (R)-Lactate <=> Pyruvate. (R)-Lactate + NAD+ <=> Pyruvate + NADH + H+ (R00704, EC 1.1.1.28). Catalysed by D-lactate dehydrogenase (quinone): KPNIH32_18685; D-lactate dehydrogenase: KPNIH32_12100.
  Ethanol <=> Acetaldehyde. Ethanol + NADP+ <=> Acetaldehyde + NADPH + H+ (R00746, EC 1.1.1.2). Catalysed by alcohol/geraniol dehydrogenase (NADP+): KPNIH32_02915; alcohol dehydrogenase (NADP+): KPNIH32_27025.
  Ethanol <=> Acetaldehyde. Ethanol + NAD+ <=> Acetaldehyde + NADH + H+ (R00754, EC 1.1.1.1). Catalysed by alcohol dehydrogenase: KPNIH32_00310; S-(hydroxymethyl)glutathione dehydrogenase / alcohol dehydrogenase: KPNIH32_14835; alcohol dehydrogenase: KPNIH32_19830; acetaldehyde dehydrogenase / alcohol dehydrogenase: KPNIH32_16135; alcohol dehydrogenase, propanol-preferring: adhP (KPNIH32_14320).
  D-Fructose 1-phosphate <=> Glycerone phosphate. D-Fructose 1-phosphate <=> Glycerone phosphate + D-Glyceraldehyde (R02568, EC 4.1.2.13). Catalysed by fructose-bisphosphate aldolase, class II: KPNIH32_00255, KPNIH32_05720, KPNIH32_23115; fructose-bisphosphate aldolase, class I: KPNIH32_18575.
  D-Glucose 1-phosphate <=> alpha-D-Glucose. D-Glucose 1-phosphate + H2O <=> alpha-D-Glucose + Orthophosphate (R00947, EC 3.1.3.10). Catalysed by glucose-1-phosphatase: KPNIH32_09870; glucose-1-phosphatase: KPNIH32_00170.
  alpha-D-Glucose <=> beta-D-Glucose (R01602, EC 5.1.3.3). Catalysed by aldose 1-epimerase: galM (KPNIH32_08325).
  beta-D-Glucose <=> beta-D-Glucose 6-phosphate. ATP + beta-D-Glucose <=> ADP + beta-D-Glucose 6-phosphate (R01600, EC 2.7.1.2). Catalysed by glucokinase: glk (KPNIH32_19565).
  alpha-D-Glucose <=> alpha-D-Glucose 6-phosphate. ATP + alpha-D-Glucose <=> ADP + alpha-D-Glucose 6-phosphate (R01786, EC 2.7.1.2). Catalysed by glucokinase: glk.
  D-Glucose 1-phosphate <=> alpha-D-Glucose 6-phosphate (R00959, EC 5.4.2.2). Catalysed by phosphoglucomutase: KPNIH32_08055.
  Butanal <=> Butanoyl-CoA. Butanal + CoA + NAD+ <=> Butanoyl-CoA + NADH + H+ (R01172, EC 1.2.1.10). Catalysed by acetaldehyde dehydrogenase / alcohol dehydrogenase: KPNIH32_16135; acetaldehyde dehydrogenase: KPNIH32_15680.
  myo-Inositol <=> 2,4,6/3,5-Pentahydroxycyclohexanone. myo-Inositol + NAD+ <=> 2,4,6/3,5-Pentahydroxycyclohexanone + NADH + H+ (R01183, EC 1.1.1.18). Catalysed by myo-inositol 2-dehydrogenase / D-chiro-inositol 1-dehydrogenase: KPNIH32_02875, KPNIH32_06900.
  2,4,6/3,5-Pentahydroxycyclohexanone <=> 3D-3,5/4-Trihydroxycyclohexane-1,2-dione. 2,4,6/3,5-Pentahydroxycyclohexanone <=> 3D-3,5/4-Trihydroxycyclohexane-1,2-dione + H2O (R02782, EC 4.2.1.44). Catalysed by inosose dehydratase: KPNIH32_02885, KPNIH32_06885, KPNIH32_14010.
  3D-3,5/4-Trihydroxycyclohexane-1,2-dione <=> 5-Deoxy-D-glucuronate. 3D-3,5/4-Trihydroxycyclohexane-1,2-dione + H2O <=> 5-Deoxy-D-glucuronate (R08603, EC 3.7.1.22). Catalysed by 3D-(3,5/4)-trihydroxycyclohexane-1,2-dione acylhydrolase (decyclizing): KPNIH32_02870.
  5-Deoxy-D-glucuronate <=> 2-Deoxy-5-keto-D-gluconic acid (R08503, EC 5.3.1.30). Catalysed by 5-deoxy-glucuronate isomerase: KPNIH32_02835.
  2-Deoxy-5-keto-D-gluconic acid <=> 2-Deoxy-5-keto-D-gluconic acid 6-phosphate. 2-Deoxy-5-keto-D-gluconic acid + ATP <=> 2-Deoxy-5-keto-D-gluconic acid 6-phosphate + ADP (R05661, EC 2.7.1.92). Catalysed by 5-dehydro-2-deoxygluconokinase: KPNIH32_02860.
  Benzoyl phosphate <=> Benzoate. Benzoyl phosphate + H2O <=> Benzoate + Orthophosphate (R01421, EC 3.6.1.7). Catalysed by acylphosphatase: KPNIH32_09750.
  D-Glucuronate <=> D-Fructuronate (R01482, EC 5.3.1.12). Catalysed by glucuronate isomerase: KPNIH32_24290.
  Pyridoxine <=> Pyridoxal. Pyridoxine + NADP+ <=> Pyridoxal + NADPH + H+ (R01708, EC 1.1.1.65). Catalysed by pyridoxine 4-dehydrogenase: KPNIH32_22685.
  Pyridoxamine <=> Pyridoxal. Pyridoxamine + H2O + Oxygen <=> Pyridoxal + Ammonia + Hydrogen peroxide (R01710, EC 1.4.3.5). Catalysed by pyridoxamine 5'-phosphate oxidase: KPNIH32_14955.
  Pyridoxine <=> Pyridoxal. Pyridoxine + Oxygen <=> Pyridoxal + Hydrogen peroxide (R01711, EC 1.4.3.5). Catalysed by pyridoxamine 5'-phosphate oxidase: KPNIH32_14955.
  L-Homoserine <=> O-Phospho-L-homoserine. ATP + L-Homoserine <=> ADP + O-Phospho-L-homoserine (R01771, EC 2.7.1.39). Catalysed by homoserine kinase: KPNIH32_03830.
  O-Phospho-L-homoserine <=> L-Threonine. O-Phospho-L-homoserine + H2O <=> L-Threonine + Orthophosphate (R01466, EC 4.2.3.1). Catalysed by threonine synthase: KPNIH32_03835.
  L-Threonine <=> Glycine. L-Threonine <=> Glycine + Acetaldehyde (R00751, EC 4.1.2.48). Catalysed by threonine aldolase: KPNIH32_09280.
  L-Homoserine <=> L-Aspartate 4-semialdehyde. L-Homoserine + NAD+ <=> L-Aspartate 4-semialdehyde + NADH + H+ (R01773, EC 1.1.1.3). Catalysed by bifunctional aspartokinase / homoserine dehydrogenase 1: thrA; bifunctional aspartokinase / homoserine dehydrogenase 2: metL.
  L-Homoserine <=> L-Aspartate 4-semialdehyde. L-Homoserine + NADP+ <=> L-Aspartate 4-semialdehyde + NADPH + H+ (R01775, EC 1.1.1.3). Catalysed by bifunctional aspartokinase / homoserine dehydrogenase 1: thrA; bifunctional aspartokinase / homoserine dehydrogenase 2: metL.
  L-Homoserine <=> O-Succinyl-L-homoserine. Succinyl-CoA + L-Homoserine <=> CoA + O-Succinyl-L-homoserine (R01777, EC 2.3.1.46). Catalysed by homoserine O-succinyltransferase/O-acetyltransferase: KPNIH32_01290.
  Pectin <=> Pectate. Pectin + n H2O <=> n Methanol + Pectate (R02362, EC 3.1.1.11). Catalysed by pectinesterase: KPNIH32_08445.
  4-(4-Deoxy-alpha-D-gluc-4-enuronosyl)-D-galacturonate <=> 5-Dehydro-4-deoxy-D-glucuronate. 4-(4-Deoxy-alpha-D-gluc-4-enuronosyl)-D-galacturonate <=> 2 5-Dehydro-4-deoxy-D-glucuronate (R04382, EC 4.2.2.6). Catalysed by oligogalacturonide lyase: KPNIH32_22655.
  L-Rhamnose <=> L-Rhamnulose (R02437, EC 5.3.1.14). Catalysed by L-rhamnose isomerase: KPNIH32_00340.
  L-Rhamnulose <=> L-Rhamnulose 1-phosphate. ATP + L-Rhamnulose <=> ADP + L-Rhamnulose 1-phosphate (R03014, EC 2.7.1.5). Catalysed by rhamnulokinase: KPNIH32_00345.
  L-Rhamnulose 1-phosphate <=> (S)-Lactaldehyde + Glycerone phosphate. L-Rhamnulose 1-phosphate <=> Glycerone phosphate + (S)-Lactaldehyde (R02263, EC 4.1.2.19). Catalysed by rhamnulose-1-phosphate aldolase: KPNIH32_00335.
  (S)-Lactaldehyde <=> (S)-Lactate. (S)-Lactaldehyde + NAD+ + H2O <=> (S)-Lactate + NADH + H+ (R01446, EC 1.2.1.22). Catalysed by lactaldehyde dehydrogenase / glycolaldehyde dehydrogenase: KPNIH32_12325.
  (S)-Lactate <=> Pyruvate. (S)-Lactate + NAD+ <=> Pyruvate + NADH + H+ (R00703, EC 1.1.1.27). Catalysed by L-lactate dehydrogenase: ldh (KPNIH32_13095).
  2-Dehydro-3-deoxy-L-rhamnonate <=> (S)-Lactaldehyde. 2-Dehydro-3-deoxy-L-rhamnonate <=> (S)-Lactaldehyde + Pyruvate (R02261, EC 4.1.2.53). Catalysed by 2-dehydro-3-deoxy-L-rhamnonate aldolase: KPNIH32_19100.
  D-Mannonate <=> D-Fructuronate. D-Mannonate + NAD+ <=> D-Fructuronate + NADH + H+ (R02454, EC 1.1.1.57). Catalysed by fructuronate reductase: KPNIH32_12790.
  4-Hydroxyphenylacetate <=> 3,4-Dihydroxyphenylacetate. 4-Hydroxyphenylacetate + Oxygen + NADH + H+ <=> 3,4-Dihydroxyphenylacetate + NAD+ + H2O (R02698, EC 1.14.14.9). Catalysed by 4-hydroxyphenylacetate 3-monooxygenase: KPNIH32_03380; flavin reductase (NADH): hpaC (KPNIH32_03375).
  N-Succinyl-LL-2,6-diaminoheptanedioate <=> LL-2,6-Diaminoheptanedioate. N-Succinyl-LL-2,6-diaminoheptanedioate + H2O <=> Succinate + LL-2,6-Diaminoheptanedioate (R02734, EC 3.5.1.18). Catalysed by succinyl-diaminopimelate desuccinylase: KPNIH32_13645, KPNIH32_19920.
  LL-2,6-Diaminoheptanedioate <=> meso-2,6-Diaminoheptanedioate (R02735, EC 5.1.1.7). Catalysed by diaminopimelate epimerase: dapF (KPNIH32_00845).
  meso-2,6-Diaminoheptanedioate <=> L-Lysine. meso-2,6-Diaminoheptanedioate <=> L-Lysine + CO2 (R00451, EC 4.1.1.20). Catalysed by diaminopimelate decarboxylase: KPNIH32_22575.
  Oxamate + Carbamoyl phosphate <=> Oxalureate. Carbamoyl phosphate + Oxamate <=> Orthophosphate + Oxalureate (R02937, EC 2.1.3.5). Catalysed by oxamate carbamoyltransferase: KPNIH32_13835.
  L-Fucose <=> L-Fuculose (R03163, EC 5.3.1.25, 5.3.1.3). Catalysed by L-fucose/D-arabinose isomerase: fucI (KPNIH32_22140).
  L-Fuculose <=> L-Fuculose 1-phosphate. ATP + L-Fuculose <=> ADP + L-Fuculose 1-phosphate (R03241, EC 2.7.1.51). Catalysed by L-fuculokinase: KPNIH32_22145.
  L-Fuculose 1-phosphate <=> (S)-Lactaldehyde + Glycerone phosphate. L-Fuculose 1-phosphate <=> Glycerone phosphate + (S)-Lactaldehyde (R02262, EC 4.1.2.17). Catalysed by L-fuculose-phosphate aldolase: KPNIH32_22125.
  D-Fructose <=> D-Fructose 1-phosphate. Protein N(pi)-phospho-L-histidine + D-Fructose <=> Protein histidine + D-Fructose 1-phosphate (R03232, EC 2.7.1.202). Catalysed by fructose PTS system EIIA component: KPNIH32_13695; fructose PTS system EIIB component: KPNIH32_13685; fructose PTS system EIIBC or EIIC component: KPNIH32_13680, KPNIH32_18830, KPNIH32_24465.
  2-Carboxy-2,5-dihydro-5-oxofuran-2-acetate <=> 3-Carboxy-cis,cis-muconate (R03307, EC 5.5.1.2). Catalysed by 3-carboxy-cis,cis-muconate cycloisomerase: KPNIH32_12545.
  2-Carboxy-2,5-dihydro-5-oxofuran-2-acetate <=> 2-Oxo-2,3-dihydrofuran-5-acetate. 2-Carboxy-2,5-dihydro-5-oxofuran-2-acetate <=> 2-Oxo-2,3-dihydrofuran-5-acetate + CO2 (R03470, EC 4.1.1.44). Catalysed by 4-carboxymuconolactone decarboxylase: KPNIH32_00470, KPNIH32_12555, KPNIH32_13165, KPNIH32_22905.
  D-Allulose 6-phosphate <=> D-Fructose 6-phosphate (R09031, EC 5.1.3.-). Catalysed by D-allulose-6-phosphate 3-epimerase: KPNIH32_13465, KPNIH32_13700.
  Geraniol <=> Geranial. Geraniol + NADP+ <=> Geranial + NADPH + H+ (R03581, EC 1.1.1.183). Catalysed by alcohol/geraniol dehydrogenase (NADP+): KPNIH32_02915.
  7-Methyl-3-oxo-6-octenoyl-CoA <=> 5-Methylhex-4-enoyl-CoA + Acetyl-CoA. 7-Methyl-3-oxo-6-octenoyl-CoA + CoA <=> 5-Methylhex-4-enoyl-CoA + Acetyl-CoA (R08091, EC 2.3.1.16). Catalysed by acetyl-CoA acyltransferase: fadA, fadI.
  (2E)-5-Methylhexa-2,4-dienoyl-CoA <=> 3-Hydroxy-5-methylhex-4-enoyl-CoA. (2E)-5-Methylhexa-2,4-dienoyl-CoA + H2O <=> 3-Hydroxy-5-methylhex-4-enoyl-CoA (R08093, EC 4.2.1.17). Catalysed by enoyl-CoA hydratase: KPNIH32_12180; 3-hydroxyacyl-CoA dehydrogenase / enoyl-CoA hydratase / 3-hydroxybutyryl-CoA epimerase: fadJ; 3-hydroxyacyl-CoA dehydrogenase / enoyl-CoA hydratase / 3-hydroxybutyryl-CoA epimerase / enoyl-CoA isomerase: fadB.
  3-Hydroxy-5-methylhex-4-enoyl-CoA <=> 5-Methyl-3-oxo-4-hexenoyl-CoA. 3-Hydroxy-5-methylhex-4-enoyl-CoA + NAD+ <=> 5-Methyl-3-oxo-4-hexenoyl-CoA + NADH + H+ (R08094, EC 1.1.1.35). Catalysed by 3-hydroxyacyl-CoA dehydrogenase / enoyl-CoA hydratase / 3-hydroxybutyryl-CoA epimerase: fadJ; 3-hydroxyacyl-CoA dehydrogenase / enoyl-CoA hydratase / 3-hydroxybutyryl-CoA epimerase / enoyl-CoA isomerase: fadB.
  5-Methyl-3-oxo-4-hexenoyl-CoA <=> 3-Methylcrotonyl-CoA. 5-Methyl-3-oxo-4-hexenoyl-CoA + CoA <=> 3-Methylcrotonyl-CoA + Acetyl-CoA (R08095, EC 2.3.1.16). Catalysed by acetyl-CoA acyltransferase: fadA, fadI.
  2-Aminoethylphosphonate <=> Phosphonoacetaldehyde. 2-Aminoethylphosphonate + Pyruvate <=> Phosphonoacetaldehyde + L-Alanine (R04152, EC 2.6.1.37). Catalysed by 2-aminoethylphosphonate-pyruvate transaminase: KPNIH32_27240.
  O-Phospho-L-serine <=> 3-Phosphonooxypyruvate. O-Phospho-L-serine + 2-Oxoglutarate <=> 3-Phosphonooxypyruvate + L-Glutamate (R04173, EC 2.6.1.52). Catalysed by phosphoserine aminotransferase: KPNIH32_09450.
  2,3,4,5-Tetrahydrodipicolinate <=> (2S,4S)-4-Hydroxy-2,3,4,5-tetrahydrodipicolinate. 2,3,4,5-Tetrahydrodipicolinate + NAD+ + H2O <=> (2S,4S)-4-Hydroxy-2,3,4,5-tetrahydrodipicolinate + NADH + H+ (R04198, EC 1.17.1.8). Catalysed by 4-hydroxy-tetrahydrodipicolinate reductase: KPNIH32_04015.
  2,3,4,5-Tetrahydrodipicolinate <=> (2S,4S)-4-Hydroxy-2,3,4,5-tetrahydrodipicolinate. 2,3,4,5-Tetrahydrodipicolinate + NADP+ + H2O <=> (2S,4S)-4-Hydroxy-2,3,4,5-tetrahydrodipicolinate + NADPH + H+ (R04199, EC 1.17.1.8). Catalysed by 4-hydroxy-tetrahydrodipicolinate reductase: KPNIH32_04015.
  3-Chloro-cis,cis-muconate <=> Protoanemonin. 3-Chloro-cis,cis-muconate <=> Protoanemonin + Hydrochloric acid + CO2 (R05390, EC 5.5.1.1). Catalysed by muconate cycloisomerase: KPNIH32_14430.
  Protoanemonin <=> cis-Acetylacrylate. Protoanemonin + H2O <=> cis-Acetylacrylate (R05510, EC 3.1.1.45). Catalysed by carboxymethylenebutenolidase: KPNIH32_00940.
  2,3,4,5-Tetrahydrodipicolinate <=> N-Succinyl-2-L-amino-6-oxoheptanedioate. Succinyl-CoA + 2,3,4,5-Tetrahydrodipicolinate + H2O <=> CoA + N-Succinyl-2-L-amino-6-oxoheptanedioate (R04365, EC 2.3.1.117). Catalysed by 2,3,4,5-tetrahydropyridine-2,6-dicarboxylate N-succinyltransferase: dapD (KPNIH32_04800).
  N-Succinyl-LL-2,6-diaminoheptanedioate <=> N-Succinyl-2-L-amino-6-oxoheptanedioate. N-Succinyl-LL-2,6-diaminoheptanedioate + 2-Oxoglutarate <=> N-Succinyl-2-L-amino-6-oxoheptanedioate + L-Glutamate (R04475, EC 2.6.1.17). Catalysed by acetylornithine/N-succinyldiaminopimelate aminotransferase: argD (KPNIH32_25555).
  (1E,3E)-4-Hydroxybuta-1,3-diene-1,2,4-tricarboxylate <=> (1E)-4-Oxobut-1-ene-1,2,4-tricarboxylate. (1E)-4-Oxobut-1-ene-1,2,4-tricarboxylate <=> (1E,3E)-4-Hydroxybuta-1,3-diene-1,2,4-tricarboxylate (R07839, EC 5.3.2.8). Catalysed by 4-oxalomesaconate tautomerase: KPNIH32_27160.
  cis-4-Carboxymethylenebut-2-en-4-olide <=> 2-Maleylacetate. cis-4-Carboxymethylenebut-2-en-4-olide + H2O <=> 2-Maleylacetate (R03893, EC 3.1.1.45). Catalysed by carboxymethylenebutenolidase: KPNIH32_00940.
  4-Methylmuconolactone <=> 3-Methyl-cis,cis-hexadienedioate (R05300, EC 5.5.1.1). Catalysed by muconate cycloisomerase: KPNIH32_14430.
  trans-3-Chloro-2-propene-1-ol <=> trans-3-Chloroallyl aldehyde. trans-3-Chloro-2-propene-1-ol + NAD+ <=> trans-3-Chloroallyl aldehyde + NADH + H+ (R05233, EC 1.1.1.1). Catalysed by alcohol dehydrogenase: KPNIH32_00310; S-(hydroxymethyl)glutathione dehydrogenase / alcohol dehydrogenase: KPNIH32_14835; acetaldehyde dehydrogenase / alcohol dehydrogenase: KPNIH32_16135; alcohol dehydrogenase, propanol-preferring: adhP.
  cis-3-Chloro-2-propene-1-ol <=> cis-3-Chloroallyl aldehyde. cis-3-Chloro-2-propene-1-ol + NAD+ <=> cis-3-Chloroallyl aldehyde + NADH + H+ (R05234, EC 1.1.1.1). Catalysed by alcohol dehydrogenase: KPNIH32_00310; S-(hydroxymethyl)glutathione dehydrogenase / alcohol dehydrogenase: KPNIH32_14835; acetaldehyde dehydrogenase / alcohol dehydrogenase: KPNIH32_16135; alcohol dehydrogenase, propanol-preferring: adhP.
  Phenylacetaldehyde <=> Phenylacetic acid. Phenylacetaldehyde + NAD+ + H2O <=> Phenylacetic acid + NADH + H+ (R02536, EC 1.2.1.39). Catalysed by phenylacetaldehyde dehydrogenase: KPNIH32_07090, KPNIH32_12130.
  Benzoylacetyl-CoA <=> Benzoyl-CoA. Benzoylacetyl-CoA + CoA <=> Benzoyl-CoA + Acetyl-CoA (R05506, EC 2.3.1.16). Catalysed by acetyl-CoA acyltransferase: fadA, fadI.
  3-(2,3-Dihydroxyphenyl)propanoate <=> 2-Hydroxy-6-oxonona-2,4-diene-1,9-dioate. 3-(2,3-Dihydroxyphenyl)propanoate + Oxygen <=> 2-Hydroxy-6-oxonona-2,4-diene-1,9-dioate (R04376, EC 1.13.11.16). Catalysed by 2,3-dihydroxyphenylpropionate 1,2-dioxygenase: mhpB.
  3-(3-Hydroxyphenyl)propanoic acid <=> 3-(2,3-Dihydroxyphenyl)propanoate. 3-(3-Hydroxyphenyl)propanoic acid + Oxygen + NADH + H+ <=> 3-(2,3-Dihydroxyphenyl)propanoate + H2O + NAD+ (R06786, EC 1.14.13.127). Catalysed by 3-(3-hydroxy-phenyl)propionate hydroxylase: mhpA.
  Phenylpropanoate <=> cis-3-(Carboxy-ethyl)-3,5-cyclo-hexadiene-1,2-diol. Phenylpropanoate + Oxygen + NADH + H+ <=> cis-3-(Carboxy-ethyl)-3,5-cyclo-hexadiene-1,2-diol + NAD+ (R06782, EC 1.14.12.19). Catalysed by 3-phenylpropionate/trans-cinnamate dioxygenase ferredoxin reductase component: KPNIH32_23180.
  4-Chlorocatechol <=> 3-Chloro-cis,cis-muconate. 4-Chlorocatechol + Oxygen <=> 3-Chloro-cis,cis-muconate (R04258, EC 1.13.11.1). Catalysed by catechol 1,2-dioxygenase: KPNIH32_14420.
  Lactoyl-CoA <=> (S)-Lactate. Lactoyl-CoA + Acetate <=> (S)-Lactate + Acetyl-CoA (R05508, EC 2.8.3.1). Catalysed by propionate CoA-transferase: KPNIH32_13440.
  cis-2-Chloro-4-carboxymethylenebut-2-en-1,4-olide <=> 2-Chloromaleylacetate. cis-2-Chloro-4-carboxymethylenebut-2-en-1,4-olide + H2O <=> 2-Chloromaleylacetate (R05511, EC 3.1.1.45). Catalysed by carboxymethylenebutenolidase: KPNIH32_00940.
  trans-4-Carboxymethylenebut-2-en-4-olide <=> 2-Maleylacetate. trans-4-Carboxymethylenebut-2-en-4-olide + H2O <=> 2-Maleylacetate (R06838, EC 3.1.1.45). Catalysed by carboxymethylenebutenolidase: KPNIH32_00940.
  D-Mannonate <=> 2-Dehydro-3-deoxy-D-gluconate. D-Mannonate <=> 2-Dehydro-3-deoxy-D-gluconate + H2O (R05606, EC 4.2.1.8). Catalysed by mannonate dehydratase: KPNIH32_18865, KPNIH32_24850.
  2,5-Dichloro-carboxymethylenebut-2-en-4-olide <=> 2,5-Dichloro-4-oxohex-2-enedioate. 2,5-Dichloro-carboxymethylenebut-2-en-4-olide + H2O <=> 2,5-Dichloro-4-oxohex-2-enedioate (R06835, EC 3.1.1.45). Catalysed by carboxymethylenebutenolidase: KPNIH32_00940.
  1-Hydroxymethylnaphthalene <=> 1-Naphthaldehyde. 1-Hydroxymethylnaphthalene + NAD+ <=> 1-Naphthaldehyde + NADH + H+ (R06917, EC 1.1.1.1). Catalysed by alcohol dehydrogenase: KPNIH32_00310; S-(hydroxymethyl)glutathione dehydrogenase / alcohol dehydrogenase: KPNIH32_14835; acetaldehyde dehydrogenase / alcohol dehydrogenase: KPNIH32_16135; alcohol dehydrogenase, propanol-preferring: adhP.
  (2-Naphthyl)methanol <=> 2-Naphthaldehyde. (2-Naphthyl)methanol + NAD+ <=> 2-Naphthaldehyde + NADH + H+ (R06927, EC 1.1.1.1). Catalysed by alcohol dehydrogenase: KPNIH32_00310; S-(hydroxymethyl)glutathione dehydrogenase / alcohol dehydrogenase: KPNIH32_14835; acetaldehyde dehydrogenase / alcohol dehydrogenase: KPNIH32_16135; alcohol dehydrogenase, propanol-preferring: adhP.
  Trinitrotoluene <=> 4-Hydroxylamino-2,6-dinitrotoluene. Trinitrotoluene + 2 NADPH + 2 H+ <=> 4-Hydroxylamino-2,6-dinitrotoluene + 2 NADP+ + H2O (R08014, EC 1.-.-.-). Catalysed by nitroreductase / dihydropteridine reductase: KPNIH32_07240; N-ethylmaleimide reductase: KPNIH32_15020.
  Trinitrotoluene <=> 4-Hydroxylamino-2,6-dinitrotoluene. Trinitrotoluene + 2 NADH + 2 H+ <=> 4-Hydroxylamino-2,6-dinitrotoluene + 2 NAD+ + H2O (R08017, EC 1.-.-.-). Catalysed by nitroreductase / dihydropteridine reductase: KPNIH32_07240; N-ethylmaleimide reductase: KPNIH32_15020.
  Trinitrotoluene <=> 2-Hydroxylamino-4,6-dinitrotoluene. Trinitrotoluene + 2 NADH + 2 H+ <=> 2-Hydroxylamino-4,6-dinitrotoluene + 2 NAD+ + H2O (R08042, EC 1.-.-.-). Catalysed by nitroreductase / dihydropteridine reductase: KPNIH32_07240; N-ethylmaleimide reductase: KPNIH32_15020.
  Nerol <=> cis-Citral. Nerol + NADP+ <=> cis-Citral + NADPH + H+ (R08083, EC 1.1.1.183). Catalysed by alcohol/geraniol dehydrogenase (NADP+): KPNIH32_02915.
  2-Fluorobenzoate <=> 2-Fluorocyclohexadiene-cis,cis-1,2-diol-1-carboxylate. 2-Fluorobenzoate + NADH + H+ + Oxygen <=> 2-Fluorocyclohexadiene-cis,cis-1,2-diol-1-carboxylate + NAD+ (R08100, EC 1.14.12.10). Catalysed by benzoate/toluate 1,2-dioxygenase subunit alpha: KPNIH32_14415; benzoate/toluate 1,2-dioxygenase subunit beta: KPNIH32_14410; benzoate/toluate 1,2-dioxygenase reductase component: KPNIH32_14405.
  2-Fluorobenzoate <=> 6-Fluorocyclohexadiene-cis,cis-1,2-diol-1-carboxylate. 2-Fluorobenzoate + NADH + H+ + Oxygen <=> 6-Fluorocyclohexadiene-cis,cis-1,2-diol-1-carboxylate + NAD+ (R08101, EC 1.14.12.10). Catalysed by benzoate/toluate 1,2-dioxygenase subunit alpha: KPNIH32_14415; benzoate/toluate 1,2-dioxygenase subunit beta: KPNIH32_14410; benzoate/toluate 1,2-dioxygenase reductase component: KPNIH32_14405.
  3-Fluorocatechol <=> 2-Fluoro-cis,cis-muconate. 3-Fluorocatechol + Oxygen <=> 2-Fluoro-cis,cis-muconate (R08114, EC 1.13.11.1). Catalysed by catechol 1,2-dioxygenase: KPNIH32_14420.
  5-Fluoromuconolactone <=> 2-Maleylacetate. 5-Fluoromuconolactone + H2O <=> 2-Maleylacetate + Hydrofluoric acid (R08120, EC 3.1.1.45). Catalysed by carboxymethylenebutenolidase: KPNIH32_00940.
  4-Fluorocatechol <=> 3-Fluoro-cis,cis-muconate. 4-Fluorocatechol + Oxygen <=> 3-Fluoro-cis,cis-muconate (R08115, EC 1.13.11.1). Catalysed by catechol 1,2-dioxygenase: KPNIH32_14420.
  3-Fluoro-cis,cis-muconate <=> 4-Fluoromuconolactone (R08116, EC 5.5.1.1). Catalysed by muconate cycloisomerase: KPNIH32_14430.
  4-Fluoromuconolactone <=> 2-Maleylacetate. 4-Fluoromuconolactone + H2O <=> 2-Maleylacetate + Hydrofluoric acid (R08121, EC 3.1.1.45). Catalysed by carboxymethylenebutenolidase: KPNIH32_00940.
  3-Fluorobenzoate <=> 3-Fluorocyclohexadiene-cis,cis-1,2-diol-1-carboxylate. 3-Fluorobenzoate + NADH + Oxygen + H+ <=> 3-Fluorocyclohexadiene-cis,cis-1,2-diol-1-carboxylate + NAD+ (R08108, EC 1.14.12.10). Catalysed by benzoate/toluate 1,2-dioxygenase subunit alpha: KPNIH32_14415; benzoate/toluate 1,2-dioxygenase subunit beta: KPNIH32_14410; benzoate/toluate 1,2-dioxygenase reductase component: KPNIH32_14405.
  3-Fluorocyclohexadiene-cis,cis-1,2-diol-1-carboxylate <=> 3-Fluorocatechol. 3-Fluorocyclohexadiene-cis,cis-1,2-diol-1-carboxylate + NAD+ <=> 3-Fluorocatechol + NADH + CO2 + H+ (R08111, EC 1.3.1.25). Catalysed by dihydroxycyclohexadiene carboxylate dehydrogenase: benD.
  3-Fluorobenzoate <=> 5-Fluorocyclohexadiene-cis,cis-1,2-diol-1-carboxylate. 3-Fluorobenzoate + NADH + H+ + Oxygen <=> 5-Fluorocyclohexadiene-cis,cis-1,2-diol-1-carboxylate + NAD+ (R08109, EC 1.14.12.10). Catalysed by benzoate/toluate 1,2-dioxygenase subunit alpha: KPNIH32_14415; benzoate/toluate 1,2-dioxygenase subunit beta: KPNIH32_14410; benzoate/toluate 1,2-dioxygenase reductase component: KPNIH32_14405.
  5-Fluorocyclohexadiene-cis,cis-1,2-diol-1-carboxylate <=> 4-Fluorocatechol. 5-Fluorocyclohexadiene-cis,cis-1,2-diol-1-carboxylate + NAD+ <=> 4-Fluorocatechol + NADH + CO2 + H+ (R08112, EC 1.3.1.25). Catalysed by dihydroxycyclohexadiene carboxylate dehydrogenase: benD.
  4-Fluorobenzoate <=> 4-Fluorocyclohexadiene-cis,cis-1,2-diol-1-carboxylate. 4-Fluorobenzoate + NADH + H+ + Oxygen <=> 4-Fluorocyclohexadiene-cis,cis-1,2-diol-1-carboxylate + NAD+ (R08110, EC 1.14.12.10). Catalysed by benzoate/toluate 1,2-dioxygenase subunit alpha: KPNIH32_14415; benzoate/toluate 1,2-dioxygenase subunit beta: KPNIH32_14410; benzoate/toluate 1,2-dioxygenase reductase component: KPNIH32_14405.
  4-Fluorocyclohexadiene-cis,cis-1,2-diol-1-carboxylate <=> 4-Fluorocatechol. 4-Fluorocyclohexadiene-cis,cis-1,2-diol-1-carboxylate + NAD+ <=> 4-Fluorocatechol + NADH + CO2 + H+ (R08113, EC 1.3.1.25). Catalysed by dihydroxycyclohexadiene carboxylate dehydrogenase: benD.
  Tetrachlorocatechol <=> Tetrachloro-cis,cis-muconate. Tetrachlorocatechol + Oxygen <=> Tetrachloro-cis,cis-muconate (R09134, EC 1.13.11.1). Catalysed by catechol 1,2-dioxygenase: KPNIH32_14420.
  2,3,5-Trichlorodienelactone <=> 2,3,5-Trichloromaleylacetate. 2,3,5-Trichlorodienelactone + H2O <=> 2,3,5-Trichloromaleylacetate (R09136, EC 3.1.1.45). Catalysed by carboxymethylenebutenolidase: KPNIH32_00940.
  3-Chloro-2-methyldienelactone <=> 3-Chloro-2-methylmaleylacetate. 3-Chloro-2-methyldienelactone + H2O <=> 3-Chloro-2-methylmaleylacetate (R09220, EC 3.1.1.45). Catalysed by carboxymethylenebutenolidase: KPNIH32_00940.
  2-Chloro-5-methyl-cis-dienelactone <=> 2-Chloro-5-methylmaleylacetate. 2-Chloro-5-methyl-cis-dienelactone + H2O <=> 2-Chloro-5-methylmaleylacetate (R09222, EC 3.1.1.45). Catalysed by carboxymethylenebutenolidase: KPNIH32_00940.
  Gallate <=> 1,2,3-Trihydroxybenzene. Gallate <=> 1,2,3-Trihydroxybenzene + CO2 (R03247, EC 4.1.1.59). Catalysed by gallate decarboxylase subunit C: KPNIH32_10530.
  Gallate <=> (1E)-4-Oxobut-1-ene-1,2,4-tricarboxylate. Gallate + Oxygen <=> (1E)-4-Oxobut-1-ene-1,2,4-tricarboxylate (R09565, EC 1.13.11.57). Catalysed by gallate dioxygenase: KPNIH32_27180.
  Ethanol <=> Acetaldehyde. Ethanol + Ubiquinone <=> Acetaldehyde + Ubiquinol (R09479, EC 1.1.5.5). Catalysed by alcohol dehydrogenase (quinone), cytochrome c subunit: KPNIH32_15490.
  1D-chiro-Inositol <=> 1-Keto-D-chiro-inositol. 1D-chiro-Inositol + NAD+ <=> 1-Keto-D-chiro-inositol + NADH + H+ (R09951, EC 1.1.1.369). Catalysed by myo-inositol 2-dehydrogenase / D-chiro-inositol 1-dehydrogenase: KPNIH32_02875, KPNIH32_06900.
  1-Keto-D-chiro-inositol <=> 2,4,6/3,5-Pentahydroxycyclohexanone (R09952, EC 5.3.99.11). Catalysed by 2-keto-myo-inositol isomerase: KPNIH32_02825.
  Methanesulfonic acid <=> Sulfite. Methanesulfonic acid + Reduced FMN + Oxygen <=> FMN + Sulfite + H2O + Formaldehyde (R10206, EC 1.14.14.34, 1.14.14.5). Catalysed by alkanesulfonate monooxygenase: KPNIH32_09615, KPNIH32_15645, KPNIH32_22100.
  2,6-Dihydroxybenzoate <=> Resorcinol. 2,6-Dihydroxybenzoate <=> Resorcinol + CO2 (R11353, EC 4.1.1.103). Catalysed by gamma-resorcylate decarboxylase: KPNIH32_00680.
  Oxamate <=> Ammonia + Oxalate. Oxamate + H2O <=> Oxalate + Ammonia (R11617, EC 3.5.1.126). Catalysed by oxamate amidohydrolase: KPNIH32_13825.
  3,24-Dioxocholest-4-en-26-oyl-CoA <=> 3-Oxochol-4-en-24-oyl-CoA. 3,24-Dioxocholest-4-en-26-oyl-CoA + CoA <=> 3-Oxochol-4-en-24-oyl-CoA + Propanoyl-CoA (R13467, EC 2.3.1.16). Catalysed by acetyl-CoA acyltransferase: fadA, fadI.
  3,22-Dioxochol-4-en-24-oyl-CoA <=> 3-Oxopregnene-20-carboxyl-CoA. 3,22-Dioxochol-4-en-24-oyl-CoA + CoA <=> 3-Oxopregnene-20-carboxyl-CoA + Acetyl-CoA (R13471, EC 2.3.1.16). Catalysed by acetyl-CoA acyltransferase: fadA, fadI.
  3-[(3aS,4S,5R,7aS)-5-Hydroxy-7a-methyl-1-oxooctahydro-1H-inden-4-yl]-3-oxopropanoyl-CoA <=> (3aS,4S,5R,7aS)-5-Hydroxy-7a-methyl-1-oxooctahydro-1H-indene-4-carboxyl-CoA + Acetyl-CoA. 3-[(3aS,4S,5R,7aS)-5-Hydroxy-7a-methyl-1-oxooctahydro-1H-inden-4-yl]-3-oxopropanoyl-CoA + CoA <=> (3aS,4S,5R,7aS)-5-Hydroxy-7a-methyl-1-oxooctahydro-1H-indene-4-carboxyl-CoA + Acetyl-CoA (R13479, EC 2.3.1.16). Catalysed by acetyl-CoA acyltransferase: fadA, fadI.
  9-Carboxy-6-methyl-3,7-dioxononanoyl-CoA <=> 7-Carboxy-4-methyl-5-oxoheptanoyl-CoA. 9-Carboxy-6-methyl-3,7-dioxononanoyl-CoA + CoA <=> 7-Carboxy-4-methyl-5-oxoheptanoyl-CoA + Acetyl-CoA (R13483, EC 2.3.1.16). Catalysed by acetyl-CoA acyltransferase: fadA, fadI.

## Other genes on the map
  KPNIH32_22150: hypothetical protein [K02431; EC 5.1.3.29]
  KPNIH32_20450: 2Fe-2S ferredoxin [K04755]
  KPNIH32_22590: cupin [K26933; EC 4.2.99.25]

## Modules complete in this genome
  Pentose phosphate pathway (Pentose phosphate cycle) (M00004)
  Pentose phosphate pathway, oxidative phase, glucose-6P => ribulose-5P (M00006)
  Pentose phosphate pathway, non-oxidative phase, fructose-6P => ribose-5P (M00007)
  Entner-Doudoroff pathway, glucose-6P => glyceraldehyde-3P + pyruvate (M00008)
  Assimilatory sulfate reduction, sulfate => H2S (M00176)
  Homoprotocatechuate degradation, homoprotocatechuate => 2-oxohept-3-enedioate (M00533)
  Trans-cinnamate degradation, trans-cinnamate => acetyl-CoA (M00545)
  Ascorbate degradation, ascorbate => D-xylulose-5P (M00550)
  Assimilatory nitrate reduction, nitrate => ammonia (M00531)
  Dissimilatory nitrate reduction, nitrate => ammonia (M00530)
  Benzoate degradation, benzoate => catechol / methylbenzoate => methylcatechol (M00551)
  Catechol ortho-cleavage, catechol => 3-oxoadipate (M00568)
  Galacturonate degradation, bacteria, galacturonate => pyruvate + glyceraldehyde-3P (M00631)
  Phosphate acetyltransferase-acetate kinase pathway, acetyl-CoA => acetate (M00579)
  CAM (Crassulacean acid metabolism), dark (M00168)
  Phenylacetate degradation, phenylaxetate => acetyl-CoA/succinyl-CoA (M00878)
  Lysine degradation, bacteria, L-lysine => succinate (M00956)
